One subsystem of Model_iJB785 (Doeme/ISB18), a genome-scale metabolic model of Synechococcus elongatus PCC 7942 = FACHB-805: 6 reactions and 9 genes.

reaction | equation | compartment | EC | gene rule | PMID
4-hydroxy-tetrahydrodipicolinate synthase | L-Aspartate 4-semialdehyde + Pyruvate -> H2O + H+ + (2S,4S)-4-Hydroxy-2,3,4,5-tetrahydrodipicolinate | cytosol | - | Synpcc7942_1847 | -
4-hydroxy-tetrahydrodipicolinate reductase | H+ + (2S,4S)-4-Hydroxy-2,3,4,5-tetrahydrodipicolinate + NADPH -> H2O + 2,3,4,5-Tetrahydrodipicolinate + NADP+ | cytosol | - | Synpcc7942_2136 | -
LL-diaminopimelate aminotransferase | H2O + H+ + 2,3,4,5-Tetrahydrodipicolinate + L-Glutamate -> LL-2,6-Diaminoheptanedioate + 2-Oxoglutarate | cytosol | - | Synpcc7942_0853 | -
Diaminopimelate epimerase | LL-2,6-Diaminoheptanedioate <-> meso-2,6-Diaminoheptanedioate | cytosol | 5.1.1.7 | Synpcc7942_1927 | -
Diaminopimelate decarboxylase | meso-2,6-Diaminoheptanedioate + H+ -> L-Lysine + CO2 | cytosol | 4.1.1.20 | Synpcc7942_0262 | -
Asparagine synthase (glutamine-hydrolysing) | L-Aspartate + H2O + L-Glutamine + ATP -> H+ + AMP + L-Glutamate + Diphosphate + L-Asparagine | cytosol | 6.3.5.4 | Synpcc7942_0118 and Synpcc7942_2117 and Synpcc7942_2322 and Synpcc7942_1313 | -

Subsystem: Amino acid metabolism: Lysine biosynthesis